Fructose and mannose metabolism in Companilactobacillus nodensis DSM 19682 = JCM 14932 = NBRC 107160
Subsystem of Lactobacillus nodensis DSM 19682 = JCM 14932 = NBRC 107160 (Tjmoutinho/Lactobacillus), a genome-scale metabolic model of Companilactobacillus nodensis DSM 19682 = JCM 14932 = NBRC 107160. It holds 7 reactions and 9 genes.
The model file names no subsystems; reactions are grouped by the subsystem or pathway that their identifiers have in BiGG, VMH, KEGG or MetaCyc, so a group may be only a fragment of its pathway.

1. ATP:6-deoxy-L-galactose 1-phosphotransferase (rxn02262_c), EC 2.7.1.52
   ATP + L-Fucose <=> ADP + H+ + L-Fucose 1-phosphate  (cytosol)
   Genes: 1423775_._4_._peg_._2064

2. ATP:D-fructose 1-phosphotransferase (rxn00627_c), EC 2.7.1.3
   ATP + D-Fructose <=> ADP + H+ + D-fructose-1-phosphate  (cytosol)
   Genes: 1423775_._4_._peg_._849

3. ATP:D-fructose-1-phosphate 6-phosphotransferase (rxn01492_c), EC 2.7.1.56
   ATP + D-fructose-1-phosphate <=> ADP + H+ + D-fructose-1,6-bisphosphate  (cytosol)
   Genes: ((1423775_._4_._peg_._2074 or 1423775_._4_._peg_._824) and 1423775_._4_._peg_._2064) or 1423775_._4_._peg_._1632

4. D-Fructose 1-phosphate D-glyceraldehyde-3-phosphate-lyase (rxn01870_c), EC 4.1.2.13
   D-fructose-1-phosphate <=> Glycerone-phosphate + D-Glyceraldehyde  (cytosol)
   Genes: 1423775_._4_._peg_._1601

5. L-Rhamnulose-1-phosphate lactaldehyde-lyase (rxn01621_c), EC 4.1.2.19
   L-Rhamnulose 1-phosphate <=> Glycerone-phosphate + L-Lactaldehyde  (cytosol)
   Genes: 1423775_._4_._peg_._1322

6. ATP:D-glyceraldehyde 3-phosphotransferase (rxn00780_c), EC 2.7.1.28
   ATP + D-Glyceraldehyde <=> ADP + H+ + Glyceraldehyde3-phosphate  (cytosol)
   Genes: 1423775_._4_._peg_._1654

7. D-Mannose 6-phosphate 1,6-phosphomutase (rxn01329_c), EC 5.4.2.8
   D-mannose-6-phosphate <=> D-Mannose1-phosphate  (cytosol)
   Genes: 1423775_._4_._peg_._1764

Genes: 1423775_._4_._peg_._1654, 1423775_._4_._peg_._2074, 1423775_._4_._peg_._824, 1423775_._4_._peg_._2064, 1423775_._4_._peg_._1632, 1423775_._4_._peg_._849, 1423775_._4_._peg_._1601, 1423775_._4_._peg_._1322, 1423775_._4_._peg_._1764